One subsystem of AGORA2 Klebsiella pneumoniae UHKPC23, a genome-scale metabolic model of Klebsiella pneumoniae UHKPC23, version 2.01: 38 reactions and 90 genes.
Reactions are grouped by the subsystem they have in other AGORA2 strains.

reaction | equation | compartment | EC | gene rule | PMID
S-(2-Hydroxyacyl)glutathione hydrolase | H2O + S-(2-Hydroxyacyl)glutathione ⇌ 2-Hydroxy carboxylate + Reduced glutathione | cytoplasm | - | WP_002916589.1 | -
Lactoylglutathione Lyase | Reduced glutathione + methylglyoxal → (R)-S-lactoylglutathionate(1-) | cytoplasm | 4.4.1.5 | HK30_RS18975 or WP_002907764.1 | -
Hydroxyacylglutathione Hydrolase | H2O + (R)-S-lactoylglutathionate(1-) → Reduced glutathione + H+ + D-lactate | cytoplasm | 3.1.2.6 | WP_004152035.1 or HK30_RS06290 or WP_002916589.1 | -
D-Lactate dehydrogenase irreversible | 2 Ferricytochrome c + D-lactate → 2 Ferrocytochrome C + 2 H+ + Pyruvate | cytoplasm | 1.1.2.4, 1.1.2.5 | WP_002912827.1 or HK30_RS02660 or HK30_RS24770 | -
2-aceto-2-hydroxybutanoate synthase | 2-Oxobutanoate + H+ + Pyruvate → (S)-2-Aceto-2-hydroxybutanoate + CO2 | cytoplasm | 2.2.1.6 | WP_002915043.1 or WP_004151180.1 | -
acetylenedicarboxylate carboxy-lyase (pyruvate-forming) | Acetylenedicarboxylate + H2O + H+ ⇌ CO2 + Pyruvate | cytoplasm | - | WP_002915869.1 | -
4-hydroxy-2-oxohexanoate pyruvate-lyase (propanal-forming) | Propanal + Pyruvate ⇌ 4-Hydroxy-2-oxohexanoate | cytoplasm | - | WP_004151836.1 or HK30_RS06065 | -
D-Lactate Dehydrogenase | D-lactate + NAD+ ⇌ H+ + NADH + Pyruvate | cytoplasm | 1.1.1.28 | HK30_RS02660 or WP_002912827.1 or HK30_RS24770 or HK30_RS02660 or WP_002912827.1 or HK30_RS24770 | -
pyruvate formate lyase | CoA + Pyruvate → Acetyl-CoA + Formate | cytoplasm | 2.3.1.54 | HK30_RS17095 or HK30_RS03075 or HK30_RS00050 or HK30_RS12820 or HK30_RS00045 or HK30_RS17100 | -
acetaldehyde dehydrogenase (acetylating) | Acetaldehyde + CoA + NAD+ ⇌ Acetyl-CoA + H+ + NADH | cytoplasm | 1.2.1.10 | HK30_RS14120 or HK30_RS05640 or WP_002908597.1 | -
Acetyl-CoA:carbon-dioxide ligase (ADP-forming) | Acetyl-CoA + Carboxybiotin-carboxyl-carrier protein → Holocarboxylase (biotin covalent bound to Lys residue of apoC) + Malonyl-CoA | cytoplasm | 6.4.1.2 | HK30_RS00370 and HK30_RS22010 | -
Pyruvate-flavodoxin oxidoreductase (EC 1.2.7.-) | Acetyl-CoA + CO2 + Reduced ferredoxin ⇌ CoA + Oxidized ferredoxin + H+ + Pyruvate | cytoplasm | 1.2.7.1 | HK30_RS24755 | -
pyruvate oxidase | H2O + Pyruvate + Ubiquinone-8 → Acetate + CO2 + Ubiquinol-8 | cytoplasm | 1.2.2.2 | HK30_RS19745 | -
acetate kinase | Acetate + ATP ⇌ Acetyl phosphate + ADP | cytoplasm | 2.7.2.1 | WP_002913195.1 or HK30_RS00475 or HK30_RS12825 or HK30_RS12825 or WP_002915859.1 | -
acylphosphatase (2) | Acetyl phosphate + H2O → Acetate + H+ + phosphate | cytoplasm | 3.6.1.7 | HK30_RS13800 | -
phosphotransacetylase | Acetyl-CoA + phosphate ⇌ Acetyl phosphate + CoA | cytoplasm | 2.3.1.8 | HK30_RS00470 or WP_002913722.1 or WP_002913196.1 | -
pyruvate decarboxylase | H+ + Pyruvate → Acetaldehyde + CO2 | cytoplasm | 4.1.1.1 | HK30_RS00195 or HK30_RS00195 | -
pyruvate oxidase | H+ + O2 + phosphate + Pyruvate → Acetyl phosphate + CO2 + Hydrogen peroxide | cytoplasm | 1.2.3.3 | WP_002896406.1 | -
Formate-hydrogen lyase | Formate + H+ → CO2 + Hydrogen | cytoplasm | 1.2.1.2, 1.12.1.2 | - | -
D-lactate dehydrogenase | D-lactate + Ubiquinone-8 → Pyruvate + Ubiquinol-8 | cytoplasm | 1.1.2.4 | HK30_RS02660 or WP_002912827.1 or HK30_RS24770 | -
L-Citramalyl-CoA hydro-lyase | (3S)-citramalyl-CoA(5-) ⇌ H2O + itaconyl-CoA(5-) | cytoplasm | - | HK30_RS20130 | -
aldehyde dehydrogenase (aminoacetaldehyde, nad[c]) | Aminoacetaldehyde + H2O + NAD+ ⇌ Glycine + 2 H+ + NADH | cytoplasm | 1.2.1.3 | WP_002901243.1 or WP_002915818.1 or HK30_RS14800 or WP_004151810.1 or WP_004151779.1 or HK30_RS24435 or WP_004151035.1 or HK30_RS09145 or WP_004152003.1 or WP_004150814.1 or WP_004151568.1 | -
acetoin dehydrogenase | (R)-Acetoin + NAD+ → Diacetyl + H+ + NADH | cytoplasm | 1.1.1.5 | HK30_RS18650 | -
(R)-Acetoin racemase | (R)-Acetoin ⇌ (S)-Acetoin | cytoplasm | - | HK30_RS12475 or HK30_RS16295 or WP_002920259.1 or HK30_RS09675 | -
2-Oxogluterate synthase | CO2 + NADH + Succinyl-CoA → 2-Oxoglutarate + CoA + NAD+ | cytoplasm | 1.2.4.2, 1.8.1.4, 2.3.1.61 | HK30_RS12265 or HK30_RS12270 or WP_004151782.1 | -
alcohol dehydrogenase (glycerol) | D-Glyceraldehyde + H+ + NADH ⇌ Glycerol + NAD+ | cytoplasm | 1.1.1.1 | WP_004151585.1 or HK30_RS0127165 or HK30_RS07615 or WP_002886990.1 or WP_002901714.1 or HK30_RS14435 or HK30_RS15690 or HK30_RS05640 or WP_002901258.1 or WP_004151164.1 or WP_004151427.1 or HK30_RS15580 or HK30_RS08795 or WP_002904422.1 | -
alcohol dehydrogenase Propanal | H+ + NADH + Propanal ⇌ NAD+ + 1-Propanol | cytoplasm | - | WP_004150927.1 or HK30_RS17565 | -
Dihydroxyacetone phosphotransferase | glycerone + Phosphoenolpyruvate → Dihydroxyacetone phosphate + Pyruvate | cytoplasm | 2.7.1.121 | HK30_RS17525 or HK30_RS17525 or HK30_RS17525 or HK30_RS17530 or HK30_RS17525 or HK30_RS17535 | -
Methylglyoxal Synthase | Dihydroxyacetone phosphate → methylglyoxal + phosphate | cytoplasm | 4.2.3.3 | WP_002898432.1 or HK30_RS13770 | -
2-Hydroxyethylenedicarboxylate hydro-lyase | enol-Oxaloacetate ⇌ Acetylenedicarboxylate + H2O | cytoplasm | - | WP_002915869.1 | -
Lactaldehyde Dehydrogenase | H2O + (S)-lactaldehyde + NAD+ → 2 H+ + L-lactate + NADH | cytoplasm | 1.2.1.22 | HK30_RS11485 or HK30_RS24985 | -
S lactate acetaldehyde lyase formate forming | L-lactate → Acetaldehyde + Formate | cytoplasm | - | HK30_RS25270 or HK30_RS09665 | -
L-Lactate dehydrogenase, irreversible | 2 Ferricytochrome c + L-lactate → 2 Ferrocytochrome C + 2 H+ + Pyruvate | cytoplasm | - | HK30_RS14415 or HK30_RS08410 or WP_002904491.1 or HK30_RS05925 | -
L-Lactate dehydrogenase (ubiquinone) | L-lactate + Ubiquinone-8 → Pyruvate + Ubiquinol-8 | cytoplasm | 1.1.2.3 | HK30_RS08410 or HK30_RS14415 or HK30_RS05925 or WP_002904491.1 | -
L-Lactate dehydrogenase (menaquinone) | L-lactate + Menaquinone 8 → Menaquinol 8 + Pyruvate | cytoplasm | 1.1.2.3 | HK30_RS05925 or WP_002904491.1 or HK30_RS14415 or HK30_RS08410 | -
Lactaldehyde reductase (glycolaldehyde) | glycolaldehyde + H+ + NADH ⇌ 1,2-Ethanediol + NAD+ | cytoplasm | - | WP_004151075.1 or WP_002882871.1 or HK30_RS10875 | -
Malic Enzyme (NADP) | L-malate + NADP+ → CO2 + NADPH + Pyruvate | cytoplasm | 1.1.1.40 | HK30_RS14080 | -
phosphoenolpyruvate carboxylase | CO2 + H2O + Phosphoenolpyruvate → H+ + Oxaloacetate + phosphate | cytoplasm | 4.1.1.31 | WP_004151857.1 or HK30_RS11670 | -

Genes: WP_002916589.1, HK30_RS20130, WP_002901243.1, WP_002915818.1, HK30_RS14800, WP_004151810.1, WP_004151779.1, HK30_RS24435, WP_004151035.1, HK30_RS09145, WP_004152003.1, WP_004150814.1, WP_004151568.1, HK30_RS14120, HK30_RS05640, WP_002908597.1, HK30_RS00370, HK30_RS22010, WP_002915043.1, WP_004151180.1, WP_002913195.1, HK30_RS00475, HK30_RS12825, WP_002915859.1, HK30_RS18650, WP_002915869.1, HK30_RS12475, HK30_RS16295, WP_002920259.1, HK30_RS09675, HK30_RS13800, HK30_RS12265, HK30_RS12270, WP_004151782.1, WP_004151585.1, HK30_RS0127165, HK30_RS07615, WP_002886990.1, WP_002901714.1, HK30_RS14435, HK30_RS15690, WP_002901258.1, WP_004151164.1, WP_004151427.1, HK30_RS15580, HK30_RS08795, WP_002904422.1, WP_004150927.1, HK30_RS17565, HK30_RS17525, HK30_RS17530, HK30_RS17535, WP_002912827.1, HK30_RS02660, HK30_RS24770, WP_004152035.1, HK30_RS06290, WP_004151836.1, HK30_RS06065, HK30_RS25270, HK30_RS09665, HK30_RS11485, HK30_RS24985, WP_004151075.1, WP_002882871.1, HK30_RS10875, HK30_RS18975, WP_002907764.1, HK30_RS14415, HK30_RS08410, WP_002904491.1, HK30_RS05925, HK30_RS14080, WP_002898432.1, HK30_RS13770, HK30_RS17095, HK30_RS03075, HK30_RS00050, HK30_RS12820, HK30_RS00045, HK30_RS17100, HK30_RS24755, HK30_RS19745, WP_004151857.1, HK30_RS11670, HK30_RS00470, WP_002913722.1, WP_002913196.1, HK30_RS00195, WP_002896406.1

Subsystem: Pyruvate metabolism